One subsystem of bin_086 (David-Lee86/min-com-choc), a genome-scale metabolic model of an organism or community that the file does not name: 31 reactions and 1 gene.

1. fatty acid synthase
   an acetoacetyl-[acp domain within a fatty acid synthase] + NADPH + H+ -> a (3R)-3-hydroxybutanoyl-[acp domain within a fatty acid synthase] + NADP+  (cytosol)
   Genes: bin_086_contig8_19742_20473_-

2. fatty acid synthase
   a (3R)-3-hydroxybutanoyl-[acp domain within a fatty acid synthase] -> a (2E)-but-2-enoyl-[acp domain within a fatty acid synthase] + H2O  (cytosol)
   Genes: bin_086_contig8_19742_20473_-

3. fatty acid synthase
   a (2E)-but-2-enoyl-[acp domain within a fatty acid synthase] + NADPH + H+ -> a butanoyl-[acp domain within a fatty acid synthase] + NADP+  (cytosol)
   Genes: bin_086_contig8_19742_20473_-

4. fatty acid synthase
   a butanoyl-[acp domain within a fatty acid synthase] + malonyl-CoA + H+ -> a 3-oxohexanoyl-[acp domain within a fatty acid synthase] + CO2 + CoA  (cytosol)
   Genes: bin_086_contig8_19742_20473_-

5. fatty acid synthase
   a 3-oxohexanoyl-[acp domain within a fatty acid synthase] + NADPH + H+ -> a (3R)-3-hydroxyhexanoyl-[acp domain within a fatty acid synthase] + NADP+  (cytosol)
   Genes: bin_086_contig8_19742_20473_-

6. fatty acid synthase
   a (3R)-3-hydroxyhexanoyl-[acp domain within a fatty acid synthase] -> a (2E)-hex-2-enoyl-[acp domain within a fatty acid synthase] + H2O  (cytosol)
   Genes: bin_086_contig8_19742_20473_-

7. fatty acid synthase
   a (2E)-hex-2-enoyl-[acp domain within a fatty acid synthase] + NADPH + H+ -> a hexanoyl-[acp domain within a fatty acid synthase] + NADP+  (cytosol)
   Genes: bin_086_contig8_19742_20473_-

8. fatty acid synthase
   a hexanoyl-[acp domain within a fatty acid synthase] + malonyl-CoA + H+ -> a 3-oxooctanoyl-[acp domain within a fatty acid synthase] + CO2 + CoA  (cytosol)
   Genes: bin_086_contig8_19742_20473_-

9. fatty acid synthase
   a 3-oxooctanoyl-[acp domain within a fatty acid synthase] + NADPH + H+ -> a (3R)-3-hydroxyoctanoyl-[acp domain within a fatty acid synthase] + NADP+  (cytosol)
   Genes: bin_086_contig8_19742_20473_-

10. fatty acid synthase
   a (3R)-3-hydroxyoctanoyl-[acp domain within a fatty acid synthase] -> a (2E)-oct-2-enoyl-[acp domain within a fatty acid synthase] + H2O  (cytosol)
   Genes: bin_086_contig8_19742_20473_-

11. fatty acid synthase
   a (2E)-oct-2-enoyl-[acp domain within a fatty acid synthase] + NADPH + H+ -> an octanoyl-[acp domain within a fatty acid synthase] + NADP+  (cytosol)
   Genes: bin_086_contig8_19742_20473_-

12. fatty acid synthase
   an octanoyl-[acp domain within a fatty acid synthase] + malonyl-CoA + H+ -> a 3-oxodecanoyl-[acp domain within a fatty acid synthase] + CO2 + CoA  (cytosol)
   Genes: bin_086_contig8_19742_20473_-

13. fatty acid synthase
   a 3-oxodecanoyl-[acp domain within a fatty acid synthase] + NADPH + H+ -> a (3R)-3-hydroxydecanoyl-[acp domain within a fatty acid synthase] + NADP+  (cytosol)
   Genes: bin_086_contig8_19742_20473_-

14. fatty acid synthase
   a (3R)-3-hydroxydecanoyl-[acp domain within a fatty acid synthase] -> a (2E)-dec-2-enoyl-[acp domain within a fatty acid synthase] + H2O  (cytosol)
   Genes: bin_086_contig8_19742_20473_-

15. fatty acid synthase
   a (2E)-dec-2-enoyl-[acp domain within a fatty acid synthase] + NADPH + H+ -> a decanoyl-[acp domain within a fatty acid synthase] + NADP+  (cytosol)
   Genes: bin_086_contig8_19742_20473_-

16. fatty acid synthase
   a decanoyl-[acp domain within a fatty acid synthase] + malonyl-CoA + H+ -> a 3-oxododecanoyl-[acp domain within a fatty acid synthase] + CO2 + CoA  (cytosol)
   Genes: bin_086_contig8_19742_20473_-

17. fatty acid synthase
   a 3-oxododecanoyl-[acp domain within a fatty acid synthase] + NADPH + H+ -> a (3R)-3-hydroxydodecanoyl-[acp domain within a fatty acid synthase] + NADP+  (cytosol)
   Genes: bin_086_contig8_19742_20473_-

18. fatty acid synthase
   a (3R)-3-hydroxydodecanoyl-[acp domain within a fatty acid synthase] -> a (2E)-dodec-2-enoyl-[acp domain within a fatty acid synthase] + H2O  (cytosol)
   Genes: bin_086_contig8_19742_20473_-

19. fatty acid synthase
   a (2E)-dodec-2-enoyl-[acp domain within a fatty acid synthase] + NADPH + H+ -> a dodecanoyl-[acp domain within a fatty acid synthase] + NADP+  (cytosol)
   Genes: bin_086_contig8_19742_20473_-

20. RXN66-634
   a dodecanoyl-[acp domain within a fatty acid synthase] + H2O -> a holo-[acyl carrier protein] domain within a fatty acid synthase + laurate + H+  (cytosol)

21. RXN-21717
   a dodecanoyl-[acp domain within a fatty acid synthase] + CoA -> lauroyl-CoA + a holo-[acyl carrier protein] domain within a fatty acid synthase  (cytosol)

22. fatty acid synthase
   a dodecanoyl-[acp domain within a fatty acid synthase] + malonyl-CoA + H+ -> a 3-oxotetradecanoyl-[acp domain within a fatty acid synthase] + CO2 + CoA  (cytosol)
   Genes: bin_086_contig8_19742_20473_-

23. fatty acid synthase
   a 3-oxotetradecanoyl-[acp domain within a fatty acid synthase] + NADPH + H+ -> a (3R)-3-hydroxytetradecanoyl-[acp domain within a fatty acid synthase] + NADP+  (cytosol)
   Genes: bin_086_contig8_19742_20473_-

24. fatty acid synthase
   a (3R)-3-hydroxytetradecanoyl-[acp domain within a fatty acid synthase] -> a (2E)-tetradec-2-enoyl-[acp domain within a fatty acid synthase] + H2O  (cytosol)
   Genes: bin_086_contig8_19742_20473_-

25. fatty acid synthase
   a (2E)-tetradec-2-enoyl-[acp domain within a fatty acid synthase] + NADPH + H+ -> a myristoyl-[acp domain within a fatty acid synthase] + NADP+  (cytosol)
   Genes: bin_086_contig8_19742_20473_-

26. fatty acid synthase
   a myristoyl-[acp domain within a fatty acid synthase] + malonyl-CoA + H+ -> a 3-oxohexadecanoyl-[acp domain within a fatty acid synthase] + CO2 + CoA  (cytosol)
   Genes: bin_086_contig8_19742_20473_-

27. fatty acid synthase
   a 3-oxohexadecanoyl-[acp domain within a fatty acid synthase] + NADPH + H+ -> a (3R)-3-hydroxyhexadecanoyl-[acp domain within a fatty acid synthase] + NADP+  (cytosol)
   Genes: bin_086_contig8_19742_20473_-

28. fatty acid synthase
   a (3R)-3-hydroxyhexadecanoyl-[acp domain within a fatty acid synthase] -> a (2E)-hexadec-2-enoyl-[acp domain within a fatty acid synthase] + H2O  (cytosol)
   Genes: bin_086_contig8_19742_20473_-

29. fatty acid synthase
   a (2E)-hexadec-2-enoyl-[acp domain within a fatty acid synthase] + NADPH + H+ -> a palmitoyl-[acp domain within a fatty acid synthase] + NADP+  (cytosol)
   Genes: bin_086_contig8_19742_20473_-

30. RXN66-643
   a palmitoyl-[acp domain within a fatty acid synthase] + H2O -> palmitate + a holo-[acyl carrier protein] domain within a fatty acid synthase + H+  (cytosol)

31. RXN66-644
   a palmitoyl-[acp domain within a fatty acid synthase] + CoA -> palmitoyl-CoA + a holo-[acyl carrier protein] domain within a fatty acid synthase  (cytosol)

Subsystem: palmitate biosynthesis I (type I fatty acid synthase)